A KEGG organism pathway
Organism: Saccharolobus islandicus M.14.25 (Prokaryotes > Archaea > Thermoproteota > Saccharolobus)
The steps and any description are KEGG's general ones. This genome's genes are matched to them by orthology.

Reactions:
- Chloroacetic acid => Glycolate. Chloroacetic acid + H2O <=> Glycolate + Hydrochloric acid (R05287, EC 3.8.1.2). Catalysed by 2-haloacid dehalogenase: M1425_1072.
- trans-3-Chloro-2-propene-1-ol => trans-3-Chloroallyl aldehyde. trans-3-Chloro-2-propene-1-ol + NAD+ <=> trans-3-Chloroallyl aldehyde + NADH + H+ (R05233, EC 1.1.1.1). Catalysed by alcohol dehydrogenase, propanol-preferring: M1425_0291, M1425_0394, M1425_0848.
- cis-3-Chloro-2-propene-1-ol => cis-3-Chloroallyl aldehyde. cis-3-Chloro-2-propene-1-ol + NAD+ <=> cis-3-Chloroallyl aldehyde + NADH + H+ (R05234, EC 1.1.1.1). Catalysed by alcohol dehydrogenase, propanol-preferring: M1425_0291, M1425_0394, M1425_0848.

This pathway is Chloroalkane and chloroalkene degradation - Saccharolobus islandicus M.14.25.
KEGG pathway sia00625
Class: Metabolism > Xenobiotics biodegradation and metabolism
